One subsystem of Model Exported from COBRA Toolbox (emilpaulitz/PCM), a genome-scale metabolic model of Arabidopsis thaliana: 3 reactions and 1 gene.

1. 5,6-Dihydrouracil:NADP+ oxidoreductase, EC 1.3.1.2
   NADP+ + 5,6-Dihydrouracil <=> NADPH + H+, proton + Uracil  (chloroplast)
   Genes: PYD1
   Rhea 18093, 18094; KEGG R00978; MetaNetX MNXR198955

2. 3-ureidopropanoate amidohydrolase, EC 3.5.1.6
   H2O, water + H+, proton + 3-Ureidopropionate => CO2, carbon dioxide + Ammonia + beta-Alanine  (chloroplast)
   Genes: unknown gene
   Rhea 11184, 11185; KEGG R00905; MetaNetX MNXR96347
   Note: Evidence and GPR from Uniprot or BRENDA

3. 5,6-dihydrouracil amidohydrolase, EC 3.5.2.2
   H2O, water + 5,6-Dihydrouracil <=> 3-Ureidopropionate  (chloroplast)
   Genes: unknown gene
   Rhea 16121, 16122; KEGG R02269; MetaNetX MNXR97432
   Note: Evidence and GPR from Uniprot or BRENDA

Subsystem: MetaCyc:uracil degradation I (reductive)